Reactions with no subsystem in Roseomonas mucosa
Subsystem of 207340.11 (emmamglass/ProbioticsAndWomensHealth), a genome-scale metabolic model of Roseomonas mucosa. It holds 106 reactions and 209 genes.
The model names genes by KEGG entries, such as rmuc:FOB66_05355. These are probably homologs, not this organism's own genes.

reaction | equation | compartment | EC | gene rule | PMID
rxn06817_c: (5-L-Glutamyl)-Peptide:Se-Methylselenocysteine 5-Glutamyltransferase | Se-Methylselenocysteine + (5-L-Glutamyl)-peptide <-> 5-L-Glutamyl-Se-methylselenocysteine + Peptide | cytosol | 2.3.2.2 | rmuc:FOB66_05355 or ros:CTJ15_18285 or ros:CTJ15_09170 or rmuc:FOB66_13825 or rmuc:FOB66_11125 or rmuc:FOB66_10990 or rmuc:FOB66_07935 | -
rxn31675_c: gamma-glutamyltranspeptidase family protein | Leukotriene C4 + H2O <-> LTD4 + 2-Aminoglutaric acid | cytosol | 2.3.2.2 | rmuc:FOB66_05355 or ros:CTJ15_18285 or ros:CTJ15_09170 or rmuc:FOB66_13825 or rmuc:FOB66_11125 or rmuc:FOB66_10990 or rmuc:FOB66_07935 | -
rxn31443_c: Gamma Glutamyl Beta Aminopropiononitrile Amidohydrolase | 2-Aminoglutaric acid + H+ + L-3-Cyanoalanine -> gamma-Glutamyl-3-aminopropiononitrile + H2O + CO2 | cytosol | - | rmuc:FOB66_05355 or ros:CTJ15_18285 or ros:CTJ15_09170 or rmuc:FOB66_13825 or rmuc:FOB66_11125 or rmuc:FOB66_10990 or rmuc:FOB66_07935 | -
rxn35454_c: (FeFe)-hydrogenase | 2 Reducedferredoxin + 2 H+ <-> 2 Oxidizedferredoxin + H2 | cytosol | 1.12.7.2, 1.12.99.- | harc:HARCEL1_02940 or cpo:COPRO5265_0933 or atm:ANT_22050 or gao:A2G06_03855 | -
rxn35488_c: Hydrogen-sulfide:ferredoxin oxidoreductase | 7 H+ + Selenite + 6 Reducedferredoxin <-> 3 H2O + Selenide + 6 Oxidizedferredoxin | cytosol | 1.8.7.1 | ros:CTJ15_13475 or hhl:Halha_2341 | -
rxn31452_c: Zeta Carotene Hydrogen Donor Oxygen Oxidoreductase | Neurosporene + H2 -> zeta-Carotene | cytosol | - | ros:CTJ15_13400 | -
rxn14087_c: acetyl-[acyl-carrier-protein]: malonateS-[acyl-carrier-protein]transferase | Malonate + Acetyl-ACP + H+ <-> Acetate + Malonyl-acyl-carrierprotein- | cytosol | 2.3.1.187 | ros:CTJ15_14390 | -
rxn33241_c: O3-Acetyl-L-serine acetate-lyase (adding hydrogen sulfide) | H2S2O3 + O-Acetyl-L-serine + trdrd <-> Acetate + H+ + Sulfite + L-Cysteine + trdox | cytosol | 2.5.1.47, 2.5.1.49 | rmuc:FOB66_05705 or thap:FNC98_15825 or ros:CTJ15_01515 or rpm:RSPPHO_02409 or pfla:Pflav_073950 or ros:CTJ15_20125 or rmuc:FOB66_07915 | -
rxn31408_c: Hydrogen Sulfide Nadp Oxidoreductase | 3 H2O + NADP + H2S <-> NADPH + 5 H+ + Sulfite | cytosol | - | cum:NI26_12880 or rmuc:FOB66_06495 or prh:LT40_20065 | -
protein_rxn: Protein biosynthesis | 0.5 L-Alanine + 0.25 L-Arginine + 0.5 L-Asparagine + 0.5 L-Aspartate + 0.05 L-Cysteine + 0.25 L-Glutamine + 0.5 L-Glutamate + 0.5 Glycine + 0.05 L-Histidine + 0.5 L-Isoleucine + 0.5 L-Leucine + 0.5 L-Lysine + 0.25 L-Methionine + 0.5 L-Phenylalanine + 0.25 L-Proline + 0.5 L-Serine + 0.5 L-Threonine + 0.05 L-Tryptophan + 0.25 L-Tyrosine + 0.5 L-Valine + H2O + 20 ATP -> Protein biosynthesis + 20 ADP + 20 Phosphate | cytosol | - | - | -
biomass_GmNeg: Biomass Reaction | 0.4 Protein biosynthesis + 0.15 RNA transcription + 0.05 DNA replication + 0.05 Lipid + 0.2 Cofactor Pool + 20 H2O + 20 ATP -> Biomass + 20 ADP + 20 Phosphate | cytosol | - | - | -
rxn06648_c: 2'-Deoxyribonucleoside Triphosphate:Oxydized-Thioredoxin 2'-Oxidoreductase | 2'-Deoxyribonucleoside triphosphate + H2O + trdox <-> Ribonucleoside triphosphate + trdrd | cytosol | 1.17.4.2 | mhas:MHAS_01213 | -
rxn15882_c: ATP:N-acetyl-D-glucosamine 1-phosphotransferase | N-Acetyl-beta-D-glucosamine + ATP <-> 2-acetamido-2-deoxy-1-O-phosphonato-alpha-D-glucopyranose + ADP + H+ | cytosol | 2.7.1.162 | aak:AA2016_0761 or ecog:FIV45_00980 or ros:CTJ15_20820 or sgn:SGRA_0649 | -
rxn26310_c: Pled | 2 GTP <-> cdiGMP + 2 PPi + 2 H+ | cytosol | 2.7.7.65 | halo:BWR19_18545 or arp:NIES39_C01090 or let:O77CONTIG1_02392 or samy:DB32_004695 or fra:Francci3_2523 or geb:GM18_0071 or pbj:VN24_15505 or mbu:Mbur_1899 or cale:FDN13_13375 or afw:Anae109_3583 or gbm:Gbem_3097 or pcay:FRD00_13100 or ros:CTJ15_09545 or dea:FPZ08_05850 or mmet:MCMEM_0128 or gba:J421_2715 or mbu:Mbur_2108 or amr:AM1_1960 or seds:AAY24_11500 or nko:Niako_1300 | -
rxn26073_c: Phosphodiesterase (Misleading) | H2O + cdiGMP <-> 5'-Phosphoguanylyl(3'->5')guanosine + H+ | cytosol | 3.1.4.52 | pzu:PHZ_c0552 or bsan:CHH28_07175 or gxl:H845_206 or salh:HMF8227_02526 or cak:Caul_4493 | -
rxn02875_c: N-Acetylmuramoyl-Ala amidohydrolase | N-Acetylmuramoyl-Ala + H2O <-> N-Acetyl-D-muramoate + L-Alanine | cytosol | 3.5.1.28 | hcv:FTV88_3289 or rce:RC1_3105 or ros:CTJ15_23105 or rmuc:FOB66_05955 | -
rxn06485_c: tRNA-guanine:queuine tRNA-ribosyltransferase | Base Q + tRNA guanine <-> tRNA queuine + Guanine | cytosol | 2.4.2.29 | dex:HWD60_19000 or rmuc:FOB66_08125 | -
rxn32425_c: Cyanoglycoside glucohydrolase | Cyanoglycoside + H2O <-> Cyanohydrin + D-Glucose | cytosol | 3.2.1.21 | noa:BKM31_32915 or now:GBF35_11770 | -
rxn16334_c: menaquinol:O2 oxidoreductase (H+-transporting) | 2 Menaquinol + O2 <-> 2 mql7 + 2 H2O | cytosol | 1.10.3.12 | saca:FFV09_07210 or afl:Aflv_0274 or anx:ACH33_00660 | -
rxn03431_c: rxn03431 | NA 1986 + Pyrroloquinoline-quinone -> PQQH2 + 2-Propyn-1-al | cytosol | 1.1.2.8 | gba:J421_2725 or jaj:EKL02_10375 or bbet:F8237_17820 | -
rxn32956_c: 2-Propyn-1-al:NAD+ oxidoreductase | H2O + NAD + 2-Propyn-1-al <-> Propynoate + NADH + 2 H+ | cytosol | 1.2.1.3 | sld:T261_0279 or fsy:FsymDg_1887 or rmuc:FOB66_04205 | -
rxn03378_c: Se-Adenosylselenohomocysteine hydrolase | Se-Adenosylselenohomocysteine + H2O <-> Selenohomocysteine + Adenosine | cytosol | 3.3.1.1 | ros:CTJ15_20235 | -
rxn06741_c: Udp-N-Acetyl-D-Galactosamine:D-Glucuronyl-N-Acetyl-1,3-Beta-D-Galactosaminylproteoglycan Beta-1,4-N-Acetylgalactosaminyltransferase | D-Glucuronyl-N-acetyl-1,3-beta-D-galactosaminylproteoglycan + UDP-N-acetyl-D-galactosamine <-> N-Acetyl-beta-D-galactosaminyl-1,4-beta-D-glucuronyl-N-acetyl-1,3- beta-D-galactosaminylproteoglycan + UDP | cytosol | 2.4.1.175 | pmu:PM0775 or aym:YM304_30210 | -
rxn33497_c: Fructokinase | ATP + D-Fructose <-> ADP + H+ + D-fructose-6-phosphate | cytosol | 2.7.1.1, 2.7.1.4 | bme:BMEI1779 or ros:CTJ15_10160 | -
rxn31397_c: Methanol Hydrogen Peroxide Oxidoreductase | H2O2 + Methanol -> 2 H2O + Formaldehyde | cytosol | 1.11.1.21, 1.11.1.6, 1.11.1.7 | ros:CTJ15_07260 or rmuc:FOB66_06305 or rmuc:FOB66_21975 or sauo:BV401_39280 or hda:BB347_06100 | -
rxn34626_c: (S)-2-Acetolactate pyruvate-lyase (carboxylating) | 2-Hydroxyethyl-ThPP + Pyruvate <-> (2S)-2-hydroxy-2-methyl-3-oxobutanoate + TPP | cytosol | 2.2.1.6 | rmuc:FOB66_07210 or ros:CTJ15_17695 or rmuc:FOB66_02675 or rmuc:FOB66_07205 or rmuc:FOB66_04025 or ros:CTJ15_11980 | -
rxn31792_c: (S)-2-Aceto-2-hydroxybutanoate pyruvate-lyase (carboxylating) | 2-Oxobutyrate + 2-Hydroxyethyl-ThPP <-> 2-Aceto-2-hydroxybutanoate + TPP | cytosol | 2.2.1.6 | rmuc:FOB66_07210 or ros:CTJ15_17695 or rmuc:FOB66_02675 or rmuc:FOB66_07205 or rmuc:FOB66_04025 or ros:CTJ15_11980 | -
rxn33391_c: 2-Acetolactate pyruvate-lyase (carboxylating) | Pyruvate + 2-Hydroxyethyl-ThPP <-> TPP + ALCTT | cytosol | 2.2.1.6 | rmuc:FOB66_07210 or ros:CTJ15_17695 or rmuc:FOB66_02675 or rmuc:FOB66_07205 or rmuc:FOB66_04025 or ros:CTJ15_11980 | -
rxn03272_c: 4-Carboxy-4-hydroxy-2-oxoadipate hydro-lyase | 4-Carboxy-4-hydroxy-2-oxoadipate <-> 4-Carboxy-2-oxo-3-hexenedioate + H2O | cytosol | 4.2.1.80 | rmuc:FOB66_12095 or rmuc:FOB66_04180 | -
rxn11590_c: Dolichyl-phosphate-D-mannose:protein O-D-mannosyltransferase | Protein serine + Dolichyl phosphate D-mannose <-> O-D-Mannosylprotein + H+ + Dolichyl phosphate | cytosol | 2.4.1.109 | cfon:HZU75_10810 | -
rxn14399_c: N-acyl-L-homoserine-lactone lactonohydrolase | N-Acyl-L-homoserine lactone + H2O <-> N-Acyl-L-homoserine + H+ | cytosol | 3.1.1.81 | snw:BBN63_31965 or nge:Natgr_1231 or ros:CTJ15_15885 | -
rxn03372_c: ATP:adenylylsulfate 3'-phosphotransferase | Adenylylselenate + ATP <-> 3'-Phosphoadenylylselenate + ADP + H+ | cytosol | 2.7.1.25 | tmo:TMO_0687 or ati:AL072_00180 or ncb:C0V82_26345 or anc:GBB76_10480 or rpc:RPC_4017 or rpe:RPE_1761 or cdq:BOQ54_18705 | -
rxn34191_c: Acylphosphatase | 1,3-Bisphospho-D-glycerate + H2O -> 3-Phosphoglycerate + Phosphate + H+ | cytosol | 3.6.1.7 | ros:CTJ15_11770 | -
rxn32605_c: dTDPglucose 4-epimerase | dTDPglucose <-> dTDP-galactose | cytosol | 5.1.3.2 | samy:DB32_008859 or ros:CTJ15_17100 or hwa:HQ_2985A or ros:CTJ15_12555 or pot:E2E27_15480 or ros:CTJ15_12030 | -
rxn02533_c: Gallate:oxygen 4,5-oxidoreductase (decyclizing) | Gallate + O2 -> 4-Carboxy-2-hydroxyhexa-2,4-dienedioate + 2 H+ | cytosol | 1.13.11.8 | pig:EGT29_16575 or rmuc:FOB66_01800 | -
rxn28381_c: Histidinol dehydrogenase | H2O + 2 NAD + L-Histidinol <-> 2 NADH + 3 H+ + L-Histidine | cytosol | 1.1.1.23 | bcv:Bcav_2396 or ros:CTJ15_05080 | -
rxn34789_c: glutathione-disulfide reductase | NADH + H+ + Oxidized glutathione <-> NAD + 2 GSH | cytosol | 1.8.1.7 | mzh:Mzhil_1631 or rmuc:FOB66_13895 | -
rxn31228_c: Alpha-Amylase, Amy3, Putative / 1,4-Alpha-D-Glucan Glucanohydrolase, Putative | Starch <-> Dextrin | cytosol | 3.2.1.1 | rmuc:FOB66_05140 or rmuc:FOB66_05330 | -
rxn06522_c: Monocarboxylic acid amide amidohydrolase | Monocarboxylic acid amide + H2O <-> NH3 + Carboxylic acid | cytosol | 3.5.1.4 | ros:CTJ15_11535 or vei:Veis_0353 or rmuc:FOB66_07675 or rmuc:FOB66_03065 or rmuc:FOB66_20310 or lagg:B0E33_10030 or mvq:MYVA_1393 | -
rxn16520_c: UDP-N-acetyl-D-glucosamine:protein-O-beta-N-acetyl-D-glucosaminyl transferase | [Protein]-L-serine + UDP-N-acetylglucosamine <-> [Protein]-3-O-(N-acetyl-D-glucosaminyl)-L-serine + UDP | cytosol | 2.4.1.255 | cya:CYA_1007 or magx:XM1_3140 or bfz:BAU07_15440 | -
rxn06429_c: NADH:(quinone-acceptor) oxidoreductase | Vitamin K + NADH + H+ <-> Reduced Vitamin K + NAD | cytosol | 1.6.5.2 | frn:F1C15_08920 or ros:CTJ15_10440 or dat:HRM2_16600 or chry:CEY12_10050 or esj:SJ05684_b55300 or pact:CA264_10595 | -
rxn34775_c: Melibiose Galactohydrolase (Glc-A) | H2O + Melibiose <-> Galactose + ALPHA-D-GLUCOSE | cytosol | - | rmuc:FOB66_01675 | -
rxn15529_c: Acyl-CoA:methylmalonyl-CoA C-acyltransferase (decarboxylating, oxoacyl- and enoyl-reducing) | NADPH + 4 H+ + L-methylmalonyl-CoA + Acyl-CoA <-> Multi-methyl-branched acyl-CoA + H2O + NADP + CoA + CO2 | cytosol | 2.3.1.111 | mfj:MFLOJ_16850 or src:M271_05855 or fal:FRAAL1289 | -
rxn03282_c: rxn03282 | 5beta-Cholestane-3alpha,7alpha,26-triol + NAD <-> NADH + H+ + 3alpha,7alpha-Dihydroxy-5beta-cholestan-26-al | cytosol | 1.1.1.1 | hma:pNG7103 or pca:Pcar_2506 or bxe:Bxe_C1266 or reh:H16_B1699 or rpe:RPE_2019 or rle:pRL100135 or rle:pRL90098 or bpt:Bpet3517 | -
rxn33557_c: 3alpha,7alpha-Dihydroxy-5beta-cholestan-26-al:NAD+ oxidoreductase | 3alpha,7alpha-Dihydroxy-5beta-cholestan-26-al + H2O + NAD <-> 3alpha,7alpha-Dihydroxy-5beta-cholestanate + NADH + 2 H+ | cytosol | 1.2.1.3 | sld:T261_0279 or fsy:FsymDg_1887 or rmuc:FOB66_04205 | -
rxn32810_c: 3'(2'),5'-BISPHOSPHATE-NUCLEOTIDASE-RXN | H2O + Adenosine 3-5-bisphosphate -> Phosphate + AMP | cytosol | 3.1.3.7 | dat:HRM2_10850 or rmuc:FOB66_06340 | -
rxn03264_c: Atp:L-Selenomethione S-Adenosyltransferase | H2O + ATP + Selenomethionine <-> Se-Adenosylselenomethionine + Phosphate + PPi + H+ | cytosol | 2.5.1.6 | ros:CTJ15_16865 | -
rxn02030_c: Acetaldehyde oxime hydro-lyase | Aldoxime <-> H2O + R-CN | cytosol | 4.99.1.5 | noh:G5V57_16060 | -
rxn06258_c: Monocarboxylic acid amide hydro-lyase | Monocarboxylic acid amide <-> H2O + R-CN | cytosol | 4.2.1.84 | ros:CTJ15_04900 | -
rxn31394_c: Udp Glucose Nad 6 Oxidoreductase | H2O + NAD + UDP-glucose -> NADH + 4 H+ + UDPglucuronate | cytosol | - | rmuc:FOB66_07355 | -
rxn07241_c: Alpha-D-Glucuronate:N-Acetyl-Beta-D-Galactosaminyl-(1->4)-Beta-D-Glucuronosyl-Proteoglycan 3-Beta-Glucuronosyltransferase | N-Acetyl-beta-D-galactosaminyl-(1->4)-beta-D- glucuronosylproteoglycan + UDPglucuronate <-> beta-D-Glucuronosyl-(1->3)-N-acetyl-beta-D-galactosaminyl-(1->4)- beta-D-glucuronosylproteoglycan + UDP | cytosol | 2.4.1.226 | pmu:PM0775 or aym:YM304_30210 | -
rxn37889_c: 1.3.1.10-RXN | Acyl-[acyl-carrier protein] + NADP <-> trans-2,3-Dehydroacyl-[acyl-carrier protein] + NADPH + H+ | cytosol | 1.3.1.10, 1.3.1.104, 1.3.1.39 | ros:CTJ15_17885 or rmuc:FOB66_09355 | -
rxn35518_c: Aconitate Hydratase, Glyoxysome | Citrate <-> Isocitrate | cytosol | 4.2.1.3 | hyf:DTO96_101282 or ros:CTJ15_11465 | -
rxn11663_c: 4-(phosphonooxy)threonine:NAD oxidoreductase | NAD + 4-(Phosphonooxy)-threonine -> NADH + CO2 + 3-Amino-2-oxopropyl phosphate | cytosol | 1.1.1.262 | rmuc:FOB66_10905 or rhj:HZY79_12550 or rmuc:FOB66_19325 or achr:C2U31_14720 | -
rxn16221_c: CTP:tRNA cytidylyltransferase | tRNA with a 3' cytidine + CTP <-> tRNA with a 3' CC + PPi + H+ | cytosol | 2.7.7.72 | xop:PXO_04446 or bme:BMEI0463 or xoo:XOO3900 or spop:SporoP37_04790 or dau:Daud_0478 | -
rxn16223_c: ATP:tRNA adenylyltransferase | tRNA with a 3' CC + ATP <-> tRNA with a 3' CCA end + PPi + H+ | cytosol | 2.7.7.72 | xop:PXO_04446 or bme:BMEI0463 or xoo:XOO3900 or spop:SporoP37_04790 or dau:Daud_0478 | -
rxn38078_c: Dihydrolipoamide Dehydrogenase | NAD + Dihydrolipoamide <-> NADH + H+ + Lipoamide | cytosol | 1.8.1.4 | tos:Theos_2095 or rmuc:FOB66_10225 or ros:CTJ15_14665 or des:DSOUD_2790 | -
rxn30541_c: 3-Methyl-2-Oxobutanoate:Lipoamide Oxidoreductase(Decarboxylating And Acceptor-2-Methylpropanoylating) | Lipoamide + H+ + 3-Methyl-2-oxobutanoate -> S-(2-Methylpropionyl)-dihydrolipoamide + CO2 | cytosol | 1.2.4.4 | phm:PSMK_10410 | -
rxn31250_c: 2-oxoisovalerate dehydrogenase, putative / 3-methyl-2-oxobutanoate dehydrogenase, putative / branched-chain alpha-keto acid dehydrogenase E1 alpha subunit, putative | 2-Oxo-3-methylvalerate + H+ + Lipoamide <-> S-(2-Methylbutanoyl)-dihydrolipoamide + CO2 | cytosol | 1.2.4.4 | phm:PSMK_10410 | -
rxn38276_c: PYRUVATEDECARB-RXN | Pyruvate + H+ + Lipoamide -> S-Acetyldihydrolipoamide + CO2 | cytosol | 1.2.4.1 | rgi:RGI145_19790 or rmuc:FOB66_10205 or ros:CTJ15_08410 | -
rxn31437_c: Nicotinate Nucleotide Pyrophosphate Phosphoribosyltransferase Carboxylating | 3 Quinolinate + H+ + 5 PRPP -> 13 CO + 6 PPi + 3 Nicotinate ribonucleotide | cytosol | - | pdl:Pyrde_0814 | -
rxn00671_c: 2-Methyl-3-oxopropanoate:NAD+ oxidoreductase (CoA-propanoylating) | 3-Oxo-2-methylpropanoate + NAD + CoA <-> NADH + CO2 + Propionyl-CoA | cytosol | 1.2.1.27 | ros:CTJ15_00745 | -
rxn31528_c: Protein N6 Octanoyl Lysine Sulfur Sulfurtransferase | S-Adenosyl-L-methionine + 2 S + Protein N6-(octanoyl)lysine <-> L-Methionine + H+ + 5'-Deoxyadenosine + Protein N6-(lipoyl)lysine | cytosol | - | rmuc:FOB66_10230 | -
rxn16323_c: ethanol:quinone oxidoreductase | Ethanol + Q <-> Acetaldehyde + QH2 | cytosol | 1.1.5.5 | pmos:O165_011450 or rah:Rahaq_4657 | -
rxn12059_c: Plastoquinol:oxidized-plastocyanin oxidoreductase | Plastoquinol-9 + 2 Oxidized plastocyanin <-> Plastoquinone A + 2 Reduced plastocyanin + 2 H+ | cytosol | 1.10.9.1 | syx:SynWH7803_1850 | -
rxn11995_c: Plastoquinol:oxidized-plastocyanin oxidoreductase | Plastoquinol-1 + 2 Oxidized plastocyanin <-> Plastoquinone-1 + 2 H+ + 2 Reduced plastocyanin | cytosol | 1.10.9.1 | syx:SynWH7803_1850 | -
rxn15833_c: 2-dehydro-L-idonate:NADP+ 5-oxidoreductase | 2-Dehydro-D-galactonate + NADP <-> 2,5-diketo-D-gluconate + NADPH + H+ | cytosol | 1.1.1.274 | rdn:HMPREF0733_11338 or cqf:GBG65_03935 | -
rxn35355_c: Glucose 6-Phosphate Dehydrogenase (G6P-A) | NADP + 6-O-phosphonato-alpha-D-glucopyranose <-> NADPH + H+ + 6-phospho-D-glucono-1-5-lactone | cytosol | 1.1.1.49 | rmuc:FOB66_04235 | -
rxn16623_c: 4-amino-4-deoxy-alpha-L-arabinopyranosyl ditrans,octacis-undecaprenyl phosphate:KDO2-lipid A 4-amino-4-deoxy-alpha-L-arabinopyranosyltransferase | kdo2-lipid a + Undecaprenyl phosphate alpha-L-Ara4N <-> alpha-Kdo-(2->4)-alpha-Kdo-(2->6)-[4-P-L-Ara4N]-lipid A + (2Z,6Z,10Z,14Z,18Z,22Z,26Z,30Z,34E,38E)-3,7,11,15,19,23,27,31,35,39,43-undecamethyltetratetraconta-2,6,10,14,18,22,26,30,34,38,42-undecaen-1-yl phosphate | cytosol | 2.4.2.43 | tgr:Tgr7_3093 | -
rxn16485_c: UDP-glucose:ditrans,octacis-undecaprenyl-phosphate glucose phosphotransferase | (2Z,6Z,10Z,14Z,18Z,22Z,26Z,30Z,34E,38E)-3,7,11,15,19,23,27,31,35,39,43-undecamethyltetratetraconta-2,6,10,14,18,22,26,30,34,38,42-undecaen-1-yl phosphate + UDP-glucose <-> alpha-D-Glucopyranosyl-diphospho-ditrans,octacis-undecaprenol + UMP | cytosol | 2.7.8.31 | pbor:BSF38_00473 or bic:LMTR13_09660 | -
rxn22826_c: Undecaprenyl Phosphate-Alpha-L-Ara4N Transferase | Lipid IV(A) + Undecaprenyl phosphate alpha-L-Ara4N <-> Lipid IIA + (2Z,6Z,10Z,14Z,18Z,22Z,26Z,30Z,34E,38E)-3,7,11,15,19,23,27,31,35,39,43-undecamethyltetratetraconta-2,6,10,14,18,22,26,30,34,38,42-undecaen-1-yl phosphate | cytosol | 2.4.2.43 | tgr:Tgr7_3093 | -
rxn22827_c: Undecaprenyl Phosphate-Alpha-L-Ara4N Transferase | kdo2-lipid iva + Undecaprenyl phosphate alpha-L-Ara4N <-> 4'-alpha-L-Ara4N-alpha-KDO-(2->4)-alpha-KDO-(2->6)-lipid IVA + (2Z,6Z,10Z,14Z,18Z,22Z,26Z,30Z,34E,38E)-3,7,11,15,19,23,27,31,35,39,43-undecamethyltetratetraconta-2,6,10,14,18,22,26,30,34,38,42-undecaen-1-yl phosphate | cytosol | 2.4.2.43 | tgr:Tgr7_3093 | -
rxn14132_c: [enzyme]-S-sulfanylcysteine:tRNA-uridine sulfurtransferase(ATP-hydrolysing) | tRNA uridine + C15812 + ATP <-> tRNA containing s2U + C15811 + PPi + AMP | cytosol | 2.8.1.4 | rmuc:FOB66_06995 | -
rxn01285_c: (R,R)-Tartrate Carboxy-Lyase (D-Glycerate-Forming) | H+ + Tartrate -> CO2 + Glycerate | cytosol | 4.1.1.73 | ros:CTJ15_07270 | -
rxn15430_c: ATP:sedoheptulose 1-phosphotransferase | beta-D-Sedoheptulose + ATP <-> Sedoheptulose 1-phosphate + ADP + H+ | cytosol | 2.7.1.3 | ghl:GM160_00165 | -
rna_rxn: RNA transcription | 0.5 CTP + 0.5 UTP + 2 ATP + 0.5 GTP + H2O -> RNA transcription + 2 ADP + 2 Phosphate + PPi | cytosol | - | - | -
rxn08202_c: CDP-Diacylglycerol pyrophostatase (n-C16:0) | CDP-1,2-dihexadecanoylglycerol + H2O <-> 1,2-dihexadecanoyl-sn-glycerol 3-phosphate + CMP + H+ | cytosol | 3.6.1.26 | - | -
rxn34879_c: diacylglycerol kinase (n-C16:0) | 1,2-Diacyl-sn-glycerol dihexadecanoyl + ATP <-> ADP + 1,2-dihexadecanoyl-sn-glycerol 3-phosphate | cytosol | 2.7.1.107 | - | -
rxn09126_c: Phospholipase A1 (phosphatidate, n-C16:0) (periplasm) | H2O + 1,2-dihexadecanoyl-sn-glycerol 3-phosphate <-> 2-hexadecanoyl-sn-glycerol 3-phosphate + H+ + Palmitate | cytosol | 3.1.1.32 | - | -
rxn13698_c: Fatty acid oxidation (hexadecanoate:ubiquinone) | 7 H2O + ATP + 7 NAD + 8 CoA + Palmitate + 7 Ubiquinone-8 <-> 7 Ubiquinol-8 + 7 NADH + PPi + AMP + 8 Acetyl-CoA + 8 H+ | cytosol | - | - | -
rxn34705_c: Acetyl-Coa Carboxylase (Biotin-Dependent) | Carboxybiotin-carboxyl-carrier protein + Acetyl-CoA <-> Holo-[carboxylase] + Malonyl-CoA | cytosol | 6.4.1.2 | ros:CTJ15_04995 or ros:CTJ15_15445 | -
rxn34708_c: biotin carboxylase | ATP + H2CO3 + Holo-[carboxylase] <-> ADP + Phosphate + H+ + Carboxybiotin-carboxyl-carrier protein | cytosol | 6.3.4.14 | ros:CTJ15_06185 | -
rxn15875_c: acetyl-CoA:phosphinothricin N-acetyltransferase | L-2-Amino-4-(hydroxymethylphosphinyl)butanoate + Acetyl-CoA <-> N-Acetylphinothricin + CoA + H+ | cytosol | 2.3.1.183 | sdx:C4B68_23120 or pmob:HG718_07830 or stp:Strop_0082 or vex:VEA_003223 | -
rxn10106_c: Fatty acid oxidation (octadecanoate) | 8 NADH + PPi + AMP + 9 Acetyl-CoA + 9 H+ + 8 FADH2 -> 8 H2O + ATP + 8 NAD + 9 CoA + 8 FAD + ocdca | cytosol | - | - | -
rxn09149_c: Phospholipase A2 (phosphatidate, n-C18:0) (periplasm) | 1,2-dioctadecanoyl-sn-glycerol 3-phosphate + H2O <-> ocdca + 1-octadecanoyl-sn-glycerol 3-phosphate + 2 H+ | cytosol | 3.1.1.4 | - | -
rxn08801_c: Lysophospholipase L1 (2-acylglycerophosphotidate, n-C18:0) (periplasm) | H2O + 1-octadecanoyl-sn-glycerol 3-phosphate <-> H+ + Glycerol-3-phosphate + ocdca | cytosol | 3.1.1.5 | - | -
rxn08820_c: Lysophospholipase L2 (2-acylglycerophosphotidate, n-C16:0) | H2O + 2-hexadecanoyl-sn-glycerol 3-phosphate <-> 2 H+ + Glycerol-3-phosphate + Palmitate | cytosol | 3.1.1.5 | - | -
rxn09109_c: Phosphatidylglycerol synthase (n-C14:0) | Glycerol-3-phosphate + CDP-1,2-ditetradecanoylglycerol <-> Phosphatidylglycerophosphate ditetradecanoyl + CMP | cytosol | 2.7.8.5 | - | -
lipid_rxn: Lipid composition | 0.005 Diglucosyl-1,2 dimyristoylglycerol + 0.005 Phosphatidylglycerophosphate ditetradecanoyl + 0.005 Phosphatidylglycerophosphate dihexadecanoyl + 0.005 Phosphatidylglycerol dioctadecanoyl + 0.005 Diglucosyl-1,2 dipalmitoylglycerol + 0.005 Monoglucosyl-1,2 dipalmitoylglycerol + 0.005 Monoglucosyl-1,2 dimyristoylglycerol -> Lipid | cytosol | - | - | -
rxn08547_c: glycerol-3-phosphate acyltransferase (C14:0) | Glycerol-3-phosphate + Myristoyl-ACP <-> ACP + 1-tetradecanoyl-sn-glycerol 3-phosphate | cytosol | 2.3.1.15 | - | -
rxn08084_c: 1-tetradecanoyl-sn-glycerol 3-phosphate O-acyltransferase (n-C14:0) | 1-tetradecanoyl-sn-glycerol 3-phosphate + H+ + Myristoyl-ACP <-> 1,2-ditetradecanoyl-sn-glycerol 3-phosphate + ACP | cytosol | 2.3.1.51 | - | -
rxn08295_c: diacylglycerol kinase (n-C14:0) | 1,2-Diacyl-sn-glycerol ditetradecanoyl + ATP <-> 1,2-ditetradecanoyl-sn-glycerol 3-phosphate + ADP | cytosol | 2.7.1.107 | - | -
rxn08200_c: CDP-Diacylglycerol pyrophostatase (n-C14:0) | CDP-1,2-ditetradecanoylglycerol + H2O <-> CMP + H+ + 1,2-ditetradecanoyl-sn-glycerol 3-phosphate | cytosol | 3.6.1.26 | - | -
rxn09111_c: Phosphatidylglycerol synthase (n-C16:0) | Glycerol-3-phosphate + CDP-1,2-dihexadecanoylglycerol <-> Phosphatidylglycerophosphate dihexadecanoyl + CMP | cytosol | 2.7.8.5 | - | -
cofactor_rxn: Cofactor Pool | 0.005 Ca2+ + 0.005 BIOT + 0.005 PAN + 0.005 Pyridoxol + 0.005 Folate + 0.005 Nicotinamide + 0.005 ABEE + 0.005 Riboflavin + 0.005 Thiamin + 0.005 Co2+ + 0.005 Mn2+ + 0.005 Mg + 0.005 Na+ + 0.005 Fe2+ + 0.005 K+ + 0.005 Cl- + 0.005 Acetyl-CoA + 0.0005 CoA + 0.0005 FAD + 0.005 NAD + 0.005 NADH + 0.005 NADP + 0.005 NADPH + 0.005 ATP + 0.005 ADP + 0.5 Phosphate + 0.005 PPi + 0.005 GTP + 0.005 GDP -> Cofactor Pool | cytosol | - | - | -
rxn18910_c: Sodium Pump | H2O [extracellular] + ATP [cytosol] + 2 K+ [extracellular] + 3 Na+ [extracellular] <-> 2 K+ [cytosol] + ADP [cytosol] + Phosphate [cytosol] + H+ [cytosol] + 3 Na+ [cytosol] | several | 3.6.3.9, 7.2.2.l | - | -
rxn10280_c: palmitoyl-UDP-glucosyltransferase (monoglucosyl) | UDP-glucose + 1,2-Diacyl-sn-glycerol dihexadecanoyl <-> Monoglucosyl-1,2 dipalmitoylglycerol + UDP | cytosol | - | - | -
rxn10271_c: palmitoyl-UDP-glucosyltransferase (diglucosyl) | UDP-glucose + Monoglucosyl-1,2 dipalmitoylglycerol <-> Diglucosyl-1,2 dipalmitoylglycerol + UDP | cytosol | - | - | -
rxn10281_c: myristoyl-UDP-glucosyltransferase (monoglucosyl) | UDP-glucose + 1,2-Diacyl-sn-glycerol ditetradecanoyl <-> Monoglucosyl-1,2 dimyristoylglycerol + UDP | cytosol | - | - | -
rxn10272_c: myristoyl-UDP-glucosyltransferase (diglucosyl) | UDP-glucose + Monoglucosyl-1,2 dimyristoylglycerol <-> UDP + Diglucosyl-1,2 dimyristoylglycerol | cytosol | - | - | -
dna_rxn: DNA replication | dATP + 0.5 dCTP + TTP + 0.5 dGTP + 4 ATP + H2O -> DNA replication + 4 ADP + 4 Phosphate + PPi | cytosol | - | - | -
rxn20819_c: RXN-10033 | NH3 + H+ + 5-Dehydroquinate -> 4 H2O + ABEE | cytosol | - | - | -
rxn33884_c: Cytochrome C Oxidase | 4 Cytochrome c2+ + O2 + 4 H+ <-> 4 Cytochrome c3+ + 2 H2O | cytosol | 1.7.2.1, 1.9.3.1 | ros:CTJ15_16610 or hhy:Halhy_4875 or rhj:HZY79_01585 or bul:BW21_3430 or bov:BOV_0478 or rmuc:FOB66_03785 or ros:CTJ15_16620 or rsp:RSP_0117 or ros:CTJ15_16615 or ros:CTJ15_00170 or rmuc:FOB66_03790 or bub:BW23_2037 or rmuc:FOB66_03810 | -
rxn14173_c: Nitrite:(acceptor) oxidoreductase | H2O + Nitrite + 2 Cytochrome c3+ <-> Nitrate + 3 H+ + 2 Cytochrome c2+ | cytosol | 1.7.99.4 | rmuc:FOB66_06490 or csz:CSSP291_07365 or rgi:RGI145_15405 | -
rxn08231_c: cardiolipin synthase (periplasmic, n-C18:0) | 2 Phosphatidylglycerol dioctadecanoyl <-> cardiolipin tetraoctadecanoyl + Glycerol | cytosol | - | - | -
rxn08224_c: cardiolipin hydrolase (periplasm, n-C18:0) | cardiolipin tetraoctadecanoyl + H2O <-> 1,2-dioctadecanoyl-sn-glycerol 3-phosphate + Phosphatidylglycerol dioctadecanoyl | cytosol | - | - | -

Genes: ros:CTJ15_04995, ros:CTJ15_15445, rmuc:FOB66_05355, ros:CTJ15_18285, ros:CTJ15_09170, rmuc:FOB66_13825, rmuc:FOB66_11125, rmuc:FOB66_10990, rmuc:FOB66_07935, harc:HARCEL1_02940, cpo:COPRO5265_0933, atm:ANT_22050, gao:A2G06_03855, sdx:C4B68_23120, pmob:HG718_07830, stp:Strop_0082, vex:VEA_003223, ros:CTJ15_14390, ros:CTJ15_16610, hhy:Halhy_4875, rhj:HZY79_01585, bul:BW21_3430, bov:BOV_0478, rmuc:FOB66_03785, ros:CTJ15_16620, rsp:RSP_0117, ros:CTJ15_16615, ros:CTJ15_00170, rmuc:FOB66_03790, bub:BW23_2037, rmuc:FOB66_03810, aak:AA2016_0761, ecog:FIV45_00980, ros:CTJ15_20820, sgn:SGRA_0649, halo:BWR19_18545, arp:NIES39_C01090, let:O77CONTIG1_02392, samy:DB32_004695, fra:Francci3_2523, geb:GM18_0071, pbj:VN24_15505, mbu:Mbur_1899, cale:FDN13_13375, afw:Anae109_3583, gbm:Gbem_3097, pcay:FRD00_13100, ros:CTJ15_09545, dea:FPZ08_05850, mmet:MCMEM_0128, gba:J421_2715, mbu:Mbur_2108, amr:AM1_1960, seds:AAY24_11500, nko:Niako_1300, hcv:FTV88_3289, rce:RC1_3105, ros:CTJ15_23105, rmuc:FOB66_05955, dex:HWD60_19000, rmuc:FOB66_08125, noa:BKM31_32915, now:GBF35_11770, phm:PSMK_10410, ros:CTJ15_13475, hhl:Halha_2341, saca:FFV09_07210, afl:Aflv_0274, anx:ACH33_00660, gba:J421_2725, jaj:EKL02_10375, bbet:F8237_17820, ros:CTJ15_20235, pmu:PM0775, aym:YM304_30210, pbor:BSF38_00473, bic:LMTR13_09660, cum:NI26_12880, rmuc:FOB66_06495, prh:LT40_20065, bme:BMEI1779, ros:CTJ15_10160, ros:CTJ15_07260, rmuc:FOB66_06305, rmuc:FOB66_21975, sauo:BV401_39280, hda:BB347_06100, rmuc:FOB66_07210, ros:CTJ15_17695, rmuc:FOB66_02675, rmuc:FOB66_07205, rmuc:FOB66_04025, ros:CTJ15_11980, sld:T261_0279, fsy:FsymDg_1887, rmuc:FOB66_04205, rmuc:FOB66_12095, rmuc:FOB66_04180, cfon:HZU75_10810, snw:BBN63_31965, nge:Natgr_1231, ros:CTJ15_15885, pzu:PHZ_c0552, bsan:CHH28_07175, gxl:H845_206, salh:HMF8227_02526, cak:Caul_4493, tmo:TMO_0687, ati:AL072_00180, ncb:C0V82_26345, anc:GBB76_10480, rpc:RPC_4017, rpe:RPE_1761, cdq:BOQ54_18705, ros:CTJ15_11770, samy:DB32_008859, ros:CTJ15_17100, hwa:HQ_2985A, ros:CTJ15_12555, pot:E2E27_15480, ros:CTJ15_12030, pig:EGT29_16575, rmuc:FOB66_01800, bcv:Bcav_2396, ros:CTJ15_05080, mzh:Mzhil_1631, rmuc:FOB66_13895, rmuc:FOB66_05140, rmuc:FOB66_05330, rmuc:FOB66_05705, thap:FNC98_15825, ros:CTJ15_01515, rpm:RSPPHO_02409, pfla:Pflav_073950, ros:CTJ15_20125, rmuc:FOB66_07915, ros:CTJ15_11535, vei:Veis_0353, rmuc:FOB66_07675, rmuc:FOB66_03065, rmuc:FOB66_20310, lagg:B0E33_10030, mvq:MYVA_1393, rgi:RGI145_19790, rmuc:FOB66_10205, ros:CTJ15_08410, cya:CYA_1007, magx:XM1_3140, bfz:BAU07_15440, frn:F1C15_08920, ros:CTJ15_10440, dat:HRM2_16600, chry:CEY12_10050, esj:SJ05684_b55300, pact:CA264_10595, rmuc:FOB66_01675, mfj:MFLOJ_16850, src:M271_05855, fal:FRAAL1289, hma:pNG7103, pca:Pcar_2506, bxe:Bxe_C1266, reh:H16_B1699, rpe:RPE_2019, rle:pRL100135, rle:pRL90098, bpt:Bpet3517, ros:CTJ15_06185, dat:HRM2_10850, rmuc:FOB66_06340, ros:CTJ15_16865, ros:CTJ15_13400, noh:G5V57_16060, rmuc:FOB66_07355, ros:CTJ15_17885, rmuc:FOB66_09355, hyf:DTO96_101282, ros:CTJ15_11465, ros:CTJ15_04900, rmuc:FOB66_10905, rhj:HZY79_12550, rmuc:FOB66_19325, achr:C2U31_14720, xop:PXO_04446, bme:BMEI0463, xoo:XOO3900, spop:SporoP37_04790, dau:Daud_0478, tos:Theos_2095, rmuc:FOB66_10225, ros:CTJ15_14665, des:DSOUD_2790, pdl:Pyrde_0814, rmuc:FOB66_06490, csz:CSSP291_07365, rgi:RGI145_15405, ros:CTJ15_00745, rmuc:FOB66_10230, pmos:O165_011450, rah:Rahaq_4657, syx:SynWH7803_1850, mhas:MHAS_01213, rdn:HMPREF0733_11338, cqf:GBG65_03935, rmuc:FOB66_04235, tgr:Tgr7_3093, rmuc:FOB66_06995, ros:CTJ15_07270, ghl:GM160_00165